Degradation of aromatic compounds - Candidatus Pelagibacter giovannonii
KEGG pathway peg01220
Organism: Candidatus Pelagibacter giovannonii (Prokaryotes > Bacteria > Alphaproteobacteria > Pelagibacter)
The steps and any description are KEGG's general ones. This genome's genes are matched to them by orthology.
Class: Pathway map

[Reactions]
* 2-Hydroxy-2,4-pentadienoate => 4-Hydroxy-2-oxopentanoate. 2-Hydroxy-2,4-pentadienoate + H2O <=> 4-Hydroxy-2-oxopentanoate (R02601, EC 4.2.1.80). Catalysed by 2-keto-4-pentenoate hydratase: E5R92_00080; 2-oxopent-4-enoate/cis-2-oxohex-4-enoate hydratase: E5R92_01705.
* 2-Hydroxy-cis-hex-2,4-dienoate => 4-Hydroxy-2-oxohexanoic acid. 2-Hydroxy-cis-hex-2,4-dienoate + H2O <=> 4-Hydroxy-2-oxohexanoic acid (R05864, EC 4.2.1.132). Catalysed by 2-oxopent-4-enoate/cis-2-oxohex-4-enoate hydratase: E5R92_01705.
